One subsystem of SRR9274992.asm1 (Gibbons-Lab/2021_microbiome_course_data), a genome-scale metabolic model of an organism or community that the file does not name: 4 reactions and 1 gene.
The model file names no subsystems; reactions are grouped by the subsystem or pathway that their identifiers have in BiGG, VMH, KEGG or MetaCyc, so a group may be only a fragment of its pathway.

- 4-Amino-5-hydroxymethyl-2-methylpyrimidine + CTP → 4-Amino-2-methyl-5-phosphomethylpyrimidine + CDP + H+ in the cytosol. Hydroxymethylpyrimidine kinase (CTP), encoded by k141_43_68.
- 4-Amino-5-hydroxymethyl-2-methylpyrimidine + UTP → 4-Amino-2-methyl-5-phosphomethylpyrimidine + H+ + UDP in the cytosol. Hydroxymethylpyrimidine kinase (UTP), encoded by k141_43_68.
- 4-Amino-5-hydroxymethyl-2-methylpyrimidine + GTP → 4-Amino-2-methyl-5-phosphomethylpyrimidine + GDP + H+ in the cytosol. Hydroxymethylpyrimidine kinase (GTP), encoded by k141_43_68.
- D-4'-Phosphopantothenate + CTP + L-Cysteine → N-((R)-4-Phosphopantothenoyl)-L-cysteine + CDP + H+ + Phosphate in the cytosol. Phosphopantothenate-cysteine ligase (EC 6.3.2.5), no gene assigned.

Subsystem: Vitamins and Cofactor Biosynthesis